1816695.3 (emmamglass/ProbioticsAndWomensHealth): Valine, leucine and isoleucine degradation
Organism: Bacillus tuaregi
22 reactions and 27 genes.
The model file names no subsystems; reactions are grouped by the subsystem or pathway that their identifiers have in BiGG, VMH, KEGG or MetaCyc, so a group may be only a fragment of its pathway.
The model names genes by KEGG entries, such as gka:GK2381. These are probably homologs, not this organism's own genes.

reaction | equation | compartment | EC | gene rule | PMID
L-Valine:NAD+ oxidoreductase(deaminating) | L-Valine + H2O + NAD <-> 3-Methyl-2-oxobutanoate + NADH + NH3 + H+ | cytosol | 1.4.1.-, 1.4.1.23, 1.4.1.9 | gka:GK2381 | -
Valine Transaminase | 2-Oxoglutarate + L-Valine <-> L-Glutamate + 3-Methyl-2-oxobutanoate | cytosol | 2.6.1.42, 2.6.1.6 | nmk:CHR53_06310 or lgy:T479_06420 | -
Isoleucine Transaminase | 2-Oxoglutarate + L-Isoleucine <-> L-Glutamate + 3MOP | cytosol | 2.6.1.42 | nmk:CHR53_06310 or lgy:T479_06420 | -
BRANCHED-CHAINAMINOTRANSFERLEU-RXN | 2-Oxoglutarate + L-Leucine <-> L-Glutamate + 4MOP | cytosol | 2.6.1.42, 2.6.1.6, 2.6.1.67 | nmk:CHR53_06310 or lgy:T479_06420 | -
L-3-Amino-isobutanoate:2-oxoglutarate aminotransferase | L-3-Amino-isobutyrate + 2-Oxoglutarate <-> L-Glutamate + 3-Oxo-2-methylpropanoate | cytosol | 2.6.1.22 | bon:A361_18685 or nmk:CHR53_04680 | -
(S)-Methylmalonate semialdehyde:NAD+ oxidoreductase | 3-Oxo-2-methylpropanoate + H2O + NAD <-> Methylmalonate + NADH + 2 H+ | cytosol | 1.2.1.3 | bon:A361_12885 | -
L-leucine:NAD+ oxidoreductase(deaminating) | L-Leucine + H2O + NAD <-> 4MOP + NADH + NH3 + H+ | cytosol | 1.4.1.9 | gka:GK2381 | -
3-methyl-2-oxobutanoate dehydrogenase, 4-Methyl-2-oxopentanoate transforming | TPP + H+ + 4MOP <-> 3-Methyl-1-hydroxybutyl-TPP + CO2 | cytosol | 1.2.4.4 | gst:HW35_03890 or vbs:EGM51_15505 or sta:STHERM_c19760 or gst:HW35_03885 | -
3-methyl-2-oxobutanoate dehydrogenase, 3-Methyl-2-oxopentanoate transforming | TPP + H+ + 3MOP <-> 2-Methyl-1-hydroxybutyl-TPP + CO2 | cytosol | 1.2.4.4 | gst:HW35_03890 or vbs:EGM51_15505 or sta:STHERM_c19760 or gst:HW35_03885 | -
3-methyl-2-oxobutanoate dehydrogenase | TPP + H+ + 3-Methyl-2-oxobutanoate <-> CO2 + 2-Methyl-1-hydroxypropyl-TPP | cytosol | 1.2.4.4 | gst:HW35_03890 or vbs:EGM51_15505 or sta:STHERM_c19760 or gst:HW35_03885 | -
3-methyl-2-oxobutanoate dehydrogenase, 2-Methyl-1-hydroxypropyl-ThPP transforming | 2-Methyl-1-hydroxypropyl-TPP + Lipoamide <-> TPP + S-(2-Methylpropionyl)-dihydrolipoamide | cytosol | 1.2.4.4 | gst:HW35_03890 or vbs:EGM51_15505 or sta:STHERM_c19760 or gst:HW35_03885 | -
Dihydrolipoyllysine-Residue (2-Methylpropanoyl)Transferase, Isobutyryl-Coa Forming | CoA + S-(2-Methylpropionyl)-dihydrolipoamide <-> Isobutyryl-CoA + Dihydrolipoamide | cytosol | 2.3.1.168 | gst:HW35_03880 | -
3-Hydroxy-2-methylpropanoate:NAD+ oxidoreductase | (2R)-3-hydroxy-2-methylpropanoate + NAD <-> (2S)-2-methyl-3-oxopropanoate + NADH + H+ | cytosol | 1.1.1.31, 1.1.1.35 | bon:A361_08610 or pnp:IJ22_04600 or rhj:HZY79_16025 | -
Isovaleryl-Coa Dehydrogenase | Isovaleryl-CoA + FAD <-> Dimethylacryloyl-CoA + FADH2 | cytosol | 1.3.8.4, 1.3.99.10, 1.3.99.3 | bkw:BkAM31D_08460 or btk:BT9727_2327 | -
Enoyl-Coa Hydratase, 3-Hydroxyisovaleryl-Coa Forming | H2O + Dimethylacryloyl-CoA <-> 3-Hydroxyisovaleryl-CoA | cytosol | 4.2.1.17 | dex:HWD60_13890 | -
(S)-3-Hydroxyisobutyryl-CoA hydro-lyase | Methacrylyl-CoA + H2O <-> (S)-3-Hydroxyisobutyryl-CoA | cytosol | 4.2.1.17 | dex:HWD60_13890 | -
Unsaturated Acyl-Coa Hydratase | 2-methyl-3-hydroxy-butyryl-CoA <-> Tiglyl-CoA + H2O | cytosol | 4.2.1.17 | dex:HWD60_13890 | -
(R)-Methylmalonyl-Coa Coa-Carbonylmutase | L-methylmalonyl-CoA <-> Succinyl-CoA | cytosol | 5.4.99.2 | lis:LIL_20263 or baci:B1NLA3E_15355 or bon:A361_20085 or pfla:Pflav_041560 | -
Methylglutaconyl-Coa Hydratase | HMG-CoA <-> 3-Methylglutaconyl-CoA + H2O | cytosol | 4.2.1.18 | baci:B1NLA3E_07745 | -
Acetyl-Coa C-Acyltransferase | 2-Methylacetoacetyl-CoA + CoA <-> Acetyl-CoA + Propionyl-CoA | cytosol | 2.3.1.16, 2.3.1.9 | bif:N288_21210 | -
Propionyl-Coa Carboxylase | H2CO3 + ATP + Propionyl-CoA -> D-methylmalonyl-CoA + ADP + Phosphate + H+ | cytosol | 6.4.1.3 | bon:A361_20040 or jme:EEW87_003765 | -
Methylmalonyl-Coa Epimerase | L-methylmalonyl-CoA <-> D-methylmalonyl-CoA | cytosol | 5.1.99.1 | tfr:BR63_06375 or bon:A361_20045 | -